One subsystem of Lactobacillus agilis strain UMNLA3 (Tjmoutinho/Lactobacillus), a genome-scale metabolic model of Ligilactobacillus agilis: 7 reactions and 4 genes.
The model file names no subsystems; reactions are grouped by the subsystem or pathway that their identifiers have in BiGG, VMH, KEGG or MetaCyc, so a group may be only a fragment of its pathway.

1. N6-Acetyl-LL-2,6-diaminoheptanedioate amidohydrolase, EC 3.5.1.47
   H2O + N-acetyl-LL-2,6-diaminopimelate <=> Acetate + LL-2,6-Diaminopimelate  (cytosol)
   Genes: 1601_._12_._peg_._277

2. LL-2,6-Diaminoheptanedioate 2-epimerase, EC 5.1.1.7
   LL-2,6-Diaminopimelate <=> meso-2,6-Diaminopimelate  (cytosol)
   Genes: 1601_._12_._peg_._942

3. meso-2,6-diaminoheptanedioate carboxy-lyase (L-lysine-forming), EC 4.1.1.20
   H+ + meso-2,6-Diaminopimelate <=> CO2 + L-Lysine  (cytosol)
   Genes: 1601_._12_._peg_._284

4. UDP-N-acetylmuramoyl-L-alanyl-D-glutamate:(L)-meso-2,6-diaminoheptanedioate gamma-ligase (ADP-forming), EC 6.3.2.13
   ATP + meso-2,6-Diaminopimelate + UDP-N-acetylmuramoyl-L-alanyl-D-glutamate => ADP + Phosphate + H+ + UDP-N-acetylmuramoyl-L-alanyl-D-gamma-glutamyl-meso-2-6-diaminopimelate  (cytosol)

5. UDP-N-acetylmuramoyl-L-alanyl-D-glutamyl-meso-2,6-diaminoheptanedioate:D-alanyl-D-alanine ligase(ADP-forming), EC 6.3.2.10, 6.3.2.15
   ATP + Ala-Ala + UDP-N-acetylmuramoyl-L-alanyl-D-gamma-glutamyl-meso-2-6-diaminopimelate => ADP + Phosphate + H+ + UDP-N-acetylmuramoyl-L-alanyl-D-glutamyl-6-carboxy-L-lysyl-D-alanyl- D-alanine  (cytosol)

6. rxn03012, EC 3.5.99.-
   L-2-Amino-6-oxopimelate => H2O + H+ + tetrahydrodipicolinate  (cytosol)

7. Acetyl-CoA:L-2,3,4,5-tetrahydrodipicolinate N2-acetyltransferase, EC 2.3.1.89
   H2O + Acetyl-CoA + tetrahydrodipicolinate <=> CoA + L-2-Acetamido-6-oxopimelate  (cytosol)
   Genes: 1601_._12_._peg_._276

Genes: 1601_._12_._peg_._276, 1601_._12_._peg_._942, 1601_._12_._peg_._277, 1601_._12_._peg_._284

Subsystem: Lysine biosynthesis